One subsystem of 547043.6.PATRIC.KEGGprot.bhi (csbl/cdifficile_diet_interactions), a genome-scale metabolic model of an organism or community that the file does not name: 3 reactions and 5 genes.
The model file names no subsystems; reactions are grouped by the subsystem or pathway that their identifiers have in BiGG, VMH, KEGG or MetaCyc, so a group may be only a fragment of its pathway.
The model names genes by KEGG entries, such as dwd:DSCW_59070. These are probably homologs, not this organism's own genes.

reaction | equation | compartment | EC | gene rule | PMID
rxn07573 | H+ + 3-Oxostearoyl-CoA + NADPH ⇌ 3-Hydroxystearoyl-CoA + NADP | cytosol | 1.1.1.- | dwd:DSCW_59070 or bpsc:BBPC_0847 or halm:FCF25_15080 or nmk:CHR53_22240 | -
rxn07740 | (2E,6Z,9Z,12Z,15Z,18Z)-Tetracosahexa-2,6,9,12,15,18-enoyl-CoA + FADH2 → (6Z,9Z,12Z,15Z,18Z)-Tetracosapentaenoyl-CoA + FAD | cytosol | 1.3.3.6 | cdo:CDOO_09020 | -
rxn07724 | (2E,6Z,9Z,12Z,15Z,18Z,21Z)-Tetracosahepta-2,6,9,12,15,18,21-enoyl- CoA + FADH2 → (6Z,9Z,12Z,15Z,18Z,21Z)-Tetracosahexaenoyl-CoA + FAD | cytosol | 1.3.3.6 | cdo:CDOO_09020 | -

Subsystem: Biosynthesis of unsaturated fatty acids